AGORA2 Staphylococcus aureus M0103: Alanine and aspartate metabolism
Organism: Staphylococcus aureus M0103
8 reactions and 8 genes.

1. L-alanine dehydrogenase (ALAD_L), EC 1.4.1.1
   L-alanine + Water + Nicotinamide adenine dinucleotide → proton + Nicotinamide adenine dinucleotide - reduced + Ammonium + Pyruvate  (cytosol)
   Genes: 1157011.3.1945.peg or 1157011.3.2267.peg

2. Alanine Racemase (ALAR), EC 5.1.1.1
   L-alanine ⇌ D-alanine  (cytosol)
   Genes: 1157011.3.2630.peg

3. D-alanine--D-alanine ligase (EC 6.3.2.4) (ALAALA)
   2 D-alanine + ATP → ADP + D-Alanyl-D-alanine + proton + hydrogenphosphate  (cytosol)

4. Argininosuccinate Lyase (ARGSL), EC 4.3.2.1
   N(omega)-(L-Arginino)succinate ⇌ L-arginine + Fumarate  (cytosol)
   Genes: 1157011.3.1462_26.peg or 1157011.3.2465_25.peg

5. Argininosuccinate Synthase (ARGSS), EC 6.3.4.5
   L-aspartate + ATP + L-citrulline → AMP + N(omega)-(L-Arginino)succinate + proton + Diphosphate  (cytosol)
   Genes: 1157011.3.1463_23.peg

6. Asparagine Synthase (Glutamine-Hydrolysing) (ASNS1), EC 6.3.5.4
   L-aspartate + ATP + L-glutamine + Water → AMP + L-asparagine + L-glutamate + proton + Diphosphate  (cytosol)

7. L-Asparagine Amidohydrolase / Cyanoamino Acid Metabolism / Nitrogen Metabolism Ec:3.5.1.1 Ec:3.5.1.38 (r0127)
   L-asparagine + Water → L-aspartate + Ammonium  (cytosol)
   Genes: 1157011.3.1983_15.peg

8. Aspartate Transaminase (ASPTA), EC 2.6.1.1
   2-Oxoglutarate + L-aspartate ⇌ L-glutamate + Oxaloacetate  (cytosol)
   Genes: 1157011.3.2515.peg